Reactions with no subsystem in Escherichia coli str. K-12 substr. MG1655
Subsystem of EC_iCH360 (marco-corrao/iCH360), a genome-scale metabolic model of Escherichia coli str. K-12 substr. MG1655. It holds 1 reaction.

- 0.027788 Meso-2,6-Diaminoheptanedioate [cytosol] + 0.077824 (R)-3-Hydroxytetradecanoyl-[acyl-carrier protein] [cytosol] + 0.000576 3-Methyl-2-oxobutanoate [cytosol] + 0.094488 Acetyl-CoA [cytosol] + 0.583159 L-Alanine [cytosol] + 0.295792 L-Arginine [cytosol] + 0.241055 L-Asparagine [cytosol] + 0.243909 L-Aspartate [cytosol] + 76.2221 ATP [cytosol] + 0.160525 CTP [cytosol] + 0.092156 L-Cysteine [cytosol] + 0.026166 DATP [cytosol] + 0.027017 DCTP [cytosol] + 0.027017 DGTP [cytosol] + 0.002278 Dihydroxyacetone phosphate [cytosol] + 0.026166 DTTP [cytosol] + 0.094488 D-Fructose 6-phosphate [cytosol] + 0.002278 Fumarate [cytosol] + 0.357648 L-Glutamine [cytosol] + 0.19646 L-Glutamate [cytosol] + 0.612638 Glycine [cytosol] + 0.139028 Glycerol 3-phosphate [cytosol] + 0.215542 GTP [cytosol] + 70.3629 H2O [cytosol] + 0.207176 H+ [periplasm] + 0.150428 Cis-hexadec-9-enoyl-[acyl-carrier protein] (n-C16:1) [cytosol] + 0.094738 L-Histidine [cytosol] + 0.290529 L-Isoleucine [cytosol] + 0.450531 L-Leucine [cytosol] + 0.343161 L-Lysine [cytosol] + 0.153686 L-Methionine [cytosol] + 0.000576 5,10-Methylenetetrahydrofolate [cytosol] + 0.02881 Nicotinamide adenine dinucleotide phosphate - reduced [cytosol] + 0.014845 Ammonium [cytosol] + 0.127628 Palmitoyl-ACP (n-C16:0ACP) [cytosol] + 0.0667 Phosphoenolpyruvate [cytosol] + 0.185265 L-Phenylalanine [cytosol] + 0.221055 L-Proline [cytosol] + 0.002278 5-Phospho-alpha-D-ribose 1-diphosphate [cytosol] + 0.039804 D-Ribulose 5-phosphate [cytosol] + 0.35482 L-Serine [cytosol] + 0.004338 Sulfate [cytosol] + 0.253687 L-Threonine [cytosol] + 0.056843 L-Tryptophan [cytosol] + 0.137896 L-Tyrosine [cytosol] + 0.238592 UTP [cytosol] + 0.423162 L-Valine [cytosol] -> 0.35588 Acyl carrier protein [cytosol] + 0.038912 Acetate [cytosol] + 76.0411 ADP [cytosol] + 0.002854 AMP [cytosol] + 0.027017 CDP [cytosol] + 0.142458 CO2 [cytosol] + 0.094488 Coenzyme A [cytosol] + 0.001338 Formate [cytosol] + 75.9683 H+ [cytosol] + 0.02881 Nicotinamide adenine dinucleotide phosphate [cytosol] + 75.8229 Phosphate [cytosol] + 1.05556 Diphosphate [cytosol] + 0.002278 Succinate [cytosol] + 0.000576 5,6,7,8-Tetrahydrofolate [cytosol] + 0.047244 UDP [cytosol] + 0.047244 UMP [cytosol]. Equivalent Biomass from iML1515, no gene assigned.